Nitrogen cycle - Caulobacter flavus
KEGG pathway cfh01310
Organism: Caulobacter flavus (Prokaryotes > Bacteria > Alphaproteobacteria > Caulobacter)
The steps and any description are KEGG's general ones. This genome's genes are matched to them by orthology.
Class: Pathway map

This map is essentially the same as map00910 Nitrogen metabolism, but an emphasis here is how chemical compounds are transformed as a biogeochemical cycle and how different microorganisms are involved in specific transformation processes represented by KEGG module M numbers. They include: nitrogen fixation of converting atmospheric nitrogen to ammonia by diazotrophs, such as Rhizobium and Klebsiella, nitrification or oxidation of ammonia to nitrite and nitrate by denitrifying bacteria, such as Nitrosospira, denitrification or reduction of nitrate ultimately to molecular nitrogen by denitrifying bacteria, such as Pseudomonas, dissimilatory nitrate reduction from nitrate to ammonia by many bacteria including Enterobacteria, and annamox or anaerobic ammonium oxidation for conversion of nitrite and ammonium ion directly to molecular nitrogen by certain Planctomycetota. In the nitrogen cycle, eukaryotes are involved only in the energy-consuming assimilatory nitrate reduction. More details of organism groups responsible for each transformation step can be viewed from Taxonomy mapping.

## Assimilatory nitrate reduction, nitrate => ammonia (module M00531, complete in this genome)
1) Nitrate => Nitrite. Nitrite + Acceptor + H2O <=> Nitrate + Reduced acceptor (R00798, EC 1.7.99.-). Catalysed by assimilatory nitrate reductase catalytic subunit: C1707_16750.
2) Nitrite => Ammonia. Ammonia + 3 NAD+ + 2 H2O <=> Nitrite + 3 NADH + 3 H+ (R00787, EC 1.7.1.4). Catalysed by nitrite reductase [NAD(P)H] small subunit: nirD (C1707_16745); nitrite reductase [NAD(P)H] large subunit: C1707_16740. Alternatively: Ammonia + 3 NADP+ + 2 H2O <=> Nitrite + 3 NADPH + 3 H+ (R00789, EC 1.7.1.4). Catalysed by nitrite reductase [NAD(P)H] small subunit: nirD; nitrite reductase [NAD(P)H] large subunit: C1707_16740.

## Modules complete in this genome
* Assimilatory nitrate reduction, nitrate => ammonia (M00531)
